A KEGG organism pathway
Organism: Halarcobacter ebronensis (Prokaryotes > Bacteria > Campylobacterota > Halarcobacter)
The steps and any description are KEGG's general ones. This genome's genes are matched to them by orthology.

Reaction sequence 1:
1) ADP => dADP. dADP + Thioredoxin disulfide + H2O <=> Thioredoxin + ADP (R02017, EC 1.17.4.1). Catalysed by ribonucleoside-diphosphate reductase alpha chain: nrdA (AEBR_0115); ribonucleoside-diphosphate reductase beta chain: nrdB (AEBR_0116).
2) dADP <=> dATP. ATP + dADP <=> ADP + dATP (R01137, EC 2.7.4.6). Catalysed by nucleoside-diphosphate kinase: ndk (AEBR_2637).
3) New starting compound: GDP => dGDP. dGDP + Thioredoxin disulfide + H2O <=> GDP + Thioredoxin (R02019, EC 1.17.4.1). Catalysed by ribonucleoside-diphosphate reductase alpha chain: nrdA; ribonucleoside-diphosphate reductase beta chain: nrdB.
4) dGDP <=> dGTP. ATP + dGDP <=> ADP + dGTP (R01857, EC 2.7.4.6). Catalysed by nucleoside-diphosphate kinase: ndk.
5) New starting compound: CDP => dCDP. dCDP + Thioredoxin disulfide + H2O <=> Thioredoxin + CDP (R02024, EC 1.17.4.1). Catalysed by ribonucleoside-diphosphate reductase alpha chain: nrdA; ribonucleoside-diphosphate reductase beta chain: nrdB.
6) dCDP <=> dCTP. ATP + dCDP <=> ADP + dCTP (R02326, EC 2.7.4.6). Catalysed by nucleoside-diphosphate kinase: ndk.
7) New starting compound: UDP <=> dUDP. dUDP + Thioredoxin disulfide + H2O <=> Thioredoxin + UDP (R02018, EC 1.17.4.1). Catalysed by ribonucleoside-diphosphate reductase alpha chain: nrdA; ribonucleoside-diphosphate reductase beta chain: nrdB.
8) dUDP <=> dUTP. ATP + dUDP <=> ADP + dUTP (R02331, EC 2.7.4.6). Catalysed by nucleoside-diphosphate kinase: ndk.

Reaction sequence 2:
1) IMP => Xanthosine 5'-phosphate. IMP + NAD+ + H2O <=> Xanthosine 5'-phosphate + NADH + H+ (R01130, EC 1.1.1.205). Catalysed by IMP dehydrogenase: guaB (AEBR_1212).
2) Xanthosine 5'-phosphate => GMP. ATP + Xanthosine 5'-phosphate + Ammonia <=> AMP + Diphosphate + GMP (R01230, EC 6.3.5.2). Catalysed by GMP synthase (glutamine-hydrolysing): AEBR_1155, guaA (AEBR_1889). Alternatively: ATP + Xanthosine 5'-phosphate + L-Glutamine + H2O <=> AMP + Diphosphate + GMP + L-Glutamate (R01231, EC 6.3.5.2). Catalysed by GMP synthase (glutamine-hydrolysing): AEBR_1155, guaA.
3) GMP <=> GDP. ATP + GMP <=> ADP + GDP (R00332, EC 2.7.4.8). Catalysed by guanylate kinase: gmk (AEBR_0729).
4) GDP <=> GTP. ATP + GDP <=> ADP + GTP (R00330, EC 2.7.4.6). Catalysed by nucleoside-diphosphate kinase: ndk.

Reaction sequence 3:
1) UMP <=> UDP. ATP + UMP <=> ADP + UDP (R00158, EC 2.7.4.22). Catalysed by uridylate kinase: pyrH (AEBR_0886).
2) UDP <=> UTP. ATP + UDP <=> ADP + UTP (R00156, EC 2.7.4.6). Catalysed by nucleoside-diphosphate kinase: ndk.
3) UTP => CTP. ATP + UTP + Ammonia <=> ADP + Orthophosphate + CTP (R00571, EC 6.3.4.2). Catalysed by CTP synthase: pyrG (AEBR_2948). Alternatively: ATP + UTP + L-Glutamine + H2O <=> ADP + Orthophosphate + CTP + L-Glutamate (R00573, EC 6.3.4.2). Catalysed by CTP synthase: pyrG.
4) CTP <=> CDP. ATP + CDP <=> ADP + CTP (R00570, EC 2.7.4.6). Catalysed by nucleoside-diphosphate kinase: ndk.

Reaction sequence 4:
1) IMP => N6-(1,2-Dicarboxyethyl)-AMP. GTP + IMP + L-Aspartate <=> GDP + Orthophosphate + N6-(1,2-Dicarboxyethyl)-AMP (R01135, EC 6.3.4.4). Catalysed by adenylosuccinate synthase: purA (AEBR_0242).
2) N6-(1,2-Dicarboxyethyl)-AMP => AMP. N6-(1,2-Dicarboxyethyl)-AMP <=> Fumarate + AMP (R01083, EC 4.3.2.2). Catalysed by adenylosuccinate lyase: purB (AEBR_0114).
3) AMP <=> ADP. ATP + AMP <=> 2 ADP (R00127, EC 2.7.4.3). Catalysed by adenylate kinase: adk (AEBR_0964).
4) ADP <=> ATP. ATP + NDP <=> ADP + Nucleoside triphosphate (R00331, EC 2.7.4.6). Catalysed by nucleoside-diphosphate kinase: ndk.

Reaction sequence 5 (genes listed for only part of it):
1) UDP <=> dUDP. Reaction R02018 (nrdA, nrdB), as in step 7 of reaction sequence 1.
2) dUDP <=> dUTP. Reaction R02331 (ndk), as in step 8 of reaction sequence 1.
3) dUTP => dUMP. Reaction R02100. No gene is listed for this step.
4) dUMP => dTMP. 5,10-Methylenetetrahydrofolate + dUMP + NADPH + H+ <=> Tetrahydrofolate + dTMP + NADP+ (R06613, EC 2.1.1.148). Catalysed by thymidylate synthase (FAD): thyX (AEBR_3078).
5) dTMP => dTDP. ATP + dTMP <=> ADP + dTDP (R02094, EC 2.7.4.9). Catalysed by dTMP kinase: tmk (AEBR_1813).
6) dTDP <=> dTTP. ATP + dTDP <=> ADP + dTTP (R02093, EC 2.7.4.6). Catalysed by nucleoside-diphosphate kinase: ndk.

Reaction sequence 6 (genes listed for only part of it):
1) AMP => IMP. Reaction R00181. No gene is listed for this step.
2) IMP => Inosine. IMP + H2O <=> Inosine + Orthophosphate (R01126, EC 3.1.3.5). Catalysed by 5'/3'-nucleotidase: umpG (AEBR_2957).
3) From the substrate of step 1: AMP => Adenosine. AMP + H2O <=> Adenosine + Orthophosphate (R00183, EC 3.1.3.5). Catalysed by 5'/3'-nucleotidase: umpG.
4) Adenosine => Inosine. Adenosine + H2O <=> Inosine + Ammonia (R01560, EC 3.5.4.4). Catalysed by purine-nucleoside/S-methyl-5'-thioadenosine phosphorylase / adenosine deaminase: AEBR_1700.
5) Inosine <=> Hypoxanthine. Inosine + Orthophosphate <=> Hypoxanthine + alpha-D-Ribose 1-phosphate (R01863, EC 2.4.2.1). Catalysed by purine-nucleoside/S-methyl-5'-thioadenosine phosphorylase / adenosine deaminase: AEBR_1700; purine/pyrimidine-nucleoside phosphorylase: AEBR_0909, AEBR_1193.
6) Hypoxanthine => Xanthine. Reaction R01768 or R01769. No gene is listed for this step.
7) Xanthine => Urate. Reaction R02103 or R02107. No gene is listed for this step.

Reaction sequence 7 (genes listed for only part of it):
1) GMP => Guanosine. GMP + H2O <=> Guanosine + Orthophosphate (R01227, EC 3.1.3.5). Catalysed by 5'/3'-nucleotidase: umpG.
2) Guanosine <=> Guanine. Guanosine + Orthophosphate <=> Guanine + alpha-D-Ribose 1-phosphate (R02147, EC 2.4.2.1). Catalysed by purine-nucleoside/S-methyl-5'-thioadenosine phosphorylase / adenosine deaminase: AEBR_1700; purine/pyrimidine-nucleoside phosphorylase: AEBR_0909, AEBR_1193.
3) Guanine => Xanthine. Reaction R01676. No gene is listed for this step.
4) Xanthine => Urate. Reaction R02103 or R02107. No gene is listed for this step.

Further reactions:
Adenine <=> AMP. AMP + Diphosphate <=> Adenine + 5-Phospho-alpha-D-ribose 1-diphosphate (R00190, EC 2.4.2.7). Catalysed by adenine phosphoribosyltransferase: apt (AEBR_0900).
Adenine => Hypoxanthine. Adenine + H2O <=> Hypoxanthine + Ammonia (R01244, EC 3.5.4.2). Catalysed by adenine deaminase: add (AEBR_1246).
dGTP => Deoxyguanosine. dGTP + H2O <=> Deoxyguanosine + Triphosphate (R01856, EC 3.1.5.1). Catalysed by dGTPase: dgt (AEBR_1689).
dGMP => Deoxyguanosine. dGMP + H2O <=> Deoxyguanosine + Orthophosphate (R01968, EC 3.1.3.5). Catalysed by 5'/3'-nucleotidase: umpG.
Guanine => GMP. GMP + Diphosphate <=> Guanine + 5-Phospho-alpha-D-ribose 1-diphosphate (R01229, EC 2.4.2.22). Catalysed by xanthine phosphoribosyltransferase: AEBR_2012.
dGMP <=> dGDP. ATP + dGMP <=> ADP + dGDP (R02090, EC 2.7.4.8). Catalysed by guanylate kinase: gmk.
Uracil => UMP. UMP + Diphosphate <=> Uracil + 5-Phospho-alpha-D-ribose 1-diphosphate (R00966, EC 2.4.2.9). Catalysed by uracil phosphoribosyltransferase: upp (AEBR_2007).
UMP => Uridine. UMP + H2O <=> Uridine + Orthophosphate (R00963, EC 3.1.3.5). Catalysed by 5'/3'-nucleotidase: umpG.
Uridine <=> Uracil. Uridine + Orthophosphate <=> Uracil + alpha-D-Ribose 1-phosphate (R01876, EC 2.4.2.2). Catalysed by purine/pyrimidine-nucleoside phosphorylase: AEBR_0909, AEBR_1193.
CMP => Cytidine. CMP + H2O <=> Cytidine + Orthophosphate (R00511, EC 3.1.3.5). Catalysed by 5'/3'-nucleotidase: umpG.
Cytidine <=> Cytosine. Cytidine + Orthophosphate <=> Cytosine + alpha-D-Ribose 1-phosphate (R02296, EC 2.4.2.2). Catalysed by purine/pyrimidine-nucleoside phosphorylase: AEBR_0909, AEBR_1193.
dCMP => dUMP. dCMP + H2O <=> dUMP + Ammonia (R01663, EC 3.5.4.12). Catalysed by dCMP deaminase: AEBR_0154.
dUMP => dUDP. ATP + dUMP <=> ADP + dUDP (R02098, EC 2.7.4.9). Catalysed by dTMP kinase: tmk.
dUMP => Deoxyuridine. dUMP + H2O <=> Deoxyuridine + Orthophosphate (R02102, EC 3.1.3.5). Catalysed by 5'/3'-nucleotidase: umpG.
dCMP => Deoxycytidine. dCMP + H2O <=> Deoxycytidine + Orthophosphate (R01664, EC 3.1.3.5). Catalysed by 5'/3'-nucleotidase: umpG.
dTMP => Thymidine. dTMP + H2O <=> Thymidine + Orthophosphate (R01569, EC 3.1.3.5). Catalysed by 5'/3'-nucleotidase: umpG.
Thymidine <=> Thymine. Thymidine + Orthophosphate <=> Thymine + 2-Deoxy-D-ribose 1-phosphate (R01570, EC 2.4.2.2). Catalysed by purine/pyrimidine-nucleoside phosphorylase: AEBR_0909, AEBR_1193.
dTTP => dTMP. dTTP + H2O <=> dTMP + Diphosphate (R11323, EC 3.6.1.-). Catalysed by nucleoside triphosphate pyrophosphatase: maf (AEBR_0374).
Adenosine <=> Adenine. Adenosine + Orthophosphate <=> Adenine + alpha-D-Ribose 1-phosphate (R01561, EC 2.4.2.1). Catalysed by purine-nucleoside/S-methyl-5'-thioadenosine phosphorylase / adenosine deaminase: AEBR_1700; purine/pyrimidine-nucleoside phosphorylase: AEBR_0909, AEBR_1193.
Xanthine => Xanthosine 5'-phosphate. Xanthosine 5'-phosphate + Diphosphate <=> Xanthine + 5-Phospho-alpha-D-ribose 1-diphosphate (R02142, EC 2.4.2.22). Catalysed by xanthine phosphoribosyltransferase: AEBR_2012.
Xanthosine 5'-phosphate => Xanthosine. Xanthosine 5'-phosphate + H2O <=> Xanthosine + Orthophosphate (R02719, EC 3.1.3.5). Catalysed by 5'/3'-nucleotidase: umpG.
Xanthosine <=> Xanthine. Xanthosine + Orthophosphate <=> Xanthine + alpha-D-Ribose 1-phosphate (R02297, EC 2.4.2.1). Catalysed by purine/pyrimidine-nucleoside phosphorylase: AEBR_0909, AEBR_1193.
ATP => dATP. ATP + Formate <=> dATP + CO2 + H2O (R11634, EC 1.1.98.6). Catalysed by ribonucleoside-triphosphate reductase (formate): nrdD2 (AEBR_1504).
GTP => dGTP. GTP + Formate <=> dGTP + CO2 + H2O (R11633, EC 1.1.98.6). Catalysed by ribonucleoside-triphosphate reductase (formate): nrdD2.
UTP => UMP. UTP + H2O <=> UMP + Diphosphate (R00662, EC 3.6.1.-). Catalysed by nucleoside triphosphate pyrophosphatase: maf; UTP pyrophosphatase: AEBR_2056.
UTP => dUTP. UTP + Formate <=> dUTP + CO2 + H2O (R11635, EC 1.1.98.6). Catalysed by ribonucleoside-triphosphate reductase (formate): nrdD2.
CTP => CMP. CTP + H2O <=> CMP + Diphosphate (R00515, EC 3.6.1.-). Catalysed by nucleoside triphosphate pyrophosphatase: maf.
CTP => dCTP. CTP + Formate <=> dCTP + CO2 + H2O (R11636, EC 1.1.98.6). Catalysed by ribonucleoside-triphosphate reductase (formate): nrdD2.
XTP => Xanthosine 5'-phosphate. XTP + H2O <=> Xanthosine 5'-phosphate + Diphosphate (R02720, EC 3.6.1.66). Catalysed by XTP/dITP diphosphohydrolase: AEBR_0758.
dIDP <=> dITP. ATP + dIDP <=> ADP + dITP (R03530, EC 2.7.4.6). Catalysed by nucleoside-diphosphate kinase: ndk.
dITP => 2'-Deoxyinosine 5'-phosphate. dITP + H2O <=> 2'-Deoxyinosine 5'-phosphate + Diphosphate (R03531, EC 3.6.1.66). Catalysed by XTP/dITP diphosphohydrolase: AEBR_0758.
2'-Deoxyinosine 5'-phosphate => Deoxyinosine. 2'-Deoxyinosine 5'-phosphate + H2O <=> Deoxyinosine + Orthophosphate (R12958, EC 3.1.3.5). Catalysed by 5'/3'-nucleotidase: umpG.
IDP <=> ITP. ATP + IDP <=> ADP + ITP (R00722, EC 2.7.4.6). Catalysed by nucleoside-diphosphate kinase: ndk.
dAMP <=> dADP. ATP + dAMP <=> ADP + dADP (R01547, EC 2.7.4.3). Catalysed by adenylate kinase: adk.
dAMP => Deoxyadenosine. dAMP + H2O <=> Deoxyadenosine + Orthophosphate (R02088, EC 3.1.3.5). Catalysed by 5'/3'-nucleotidase: umpG.

This pathway is Nucleotide metabolism - Halarcobacter ebronensis.
KEGG pathway hebr01232
Class: Pathway map

Modules complete in this genome:
Adenine ribonucleotide biosynthesis, IMP => ADP,ATP (M00049)
Guanine ribonucleotide biosynthesis, IMP => GDP,GTP (M00050)
Pyrimidine ribonucleotide biosynthesis, UMP => UDP/UTP,CDP/CTP (M00052)
Deoxyribonucleotide biosynthesis, ADP/GDP/CDP/UDP => dATP/dGTP/dCTP/dUTP (M00053)
